One subsystem of EMBL GEMs Microbacterium paraoxydans DSM 15019, a genome-scale metabolic model of Microbacterium paraoxydans DSM 15019: 12 reactions and 9 genes.
The model file names no subsystems; reactions are grouped by the subsystem or pathway that their identifiers have in BiGG, VMH, KEGG or MetaCyc, so a group may be only a fragment of its pathway.

reaction | equation | compartment | EC | gene rule | PMID
Acetate kinase | Acetate + ATP <-> Acetyl phosphate + ADP | cytosol | 2.7.2.15 | WP_060923290.1 | -
Phosphotransacetylase | Acetyl-CoA + Phosphate <-> Acetyl phosphate + Coenzyme A | cytosol | 2.3.1.8 | WP_060923289.1 | -
Acetyl-CoA synthetase | Acetate + ATP + Coenzyme A -> Acetyl-CoA + AMP + Diphosphate | cytosol | 6.2.1.1 | WP_060921872.1 | -
Acetaldehyde dehydrogenase (acetylating) | Acetaldehyde + Coenzyme A + Nicotinamide adenine dinucleotide <-> Acetyl-CoA + H+ + Nicotinamide adenine dinucleotide - reduced | cytosol | 1.2.1.10 | WP_060922560.1 | -
Acetaldehyde dehydrogenase | Acetyl-CoA + 2 H+ + 2 Nicotinamide adenine dinucleotide - reduced -> Coenzyme A + Ethanol + 2 Nicotinamide adenine dinucleotide | cytosol | - | WP_060922560.1 | -
Alcohol dehydrogenase (ethanol) | Ethanol + Nicotinamide adenine dinucleotide <-> Acetaldehyde + H+ + Nicotinamide adenine dinucleotide - reduced | cytosol | 1.1.1.71 | WP_025103665.1 or WP_060921405.1 | -
Alcohol dehydrogenase  reverse rxn  acetaldehyde   ethanol | Acetaldehyde + H+ + Nicotinamide adenine dinucleotide - reduced -> Ethanol + Nicotinamide adenine dinucleotide | cytosol | 1.1.1.71 | WP_060921405.1 or WP_060922560.1 | -
Aldose reductase (acetol) | Acetol + H+ + Nicotinamide adenine dinucleotide phosphate - reduced -> (S)-Propane-1,2-diol + Nicotinamide adenine dinucleotide phosphate | cytosol | - | - | -
(S)-Malate:(acceptor) oxidoreductase | Flavin adenine dinucleotide oxidized + L-Malate -> Flavin adenine dinucleotide reduced + Oxaloacetate | cytosol | 1.1.5.4 | AC5LWX_RS13230 | -
Lactate racemase | L-Lactate <-> D-Lactate | cytosol | 5.1.2.1 | - | -
D-Lactaldehyde NAD+ oxidoreductase (glutathione-formylating) | Reduced glutathione + D-Lactaldehyde + Nicotinamide adenine dinucleotide <-> H+ + (R)-S-Lactoylglutathione + Nicotinamide adenine dinucleotide - reduced | cytosol | - | WP_025103665.1 | -
Pyruvate flavodoxin oxidoreductase | Coenzyme A + H+ + Pyruvate + Flavodoxin (oxidized) - obsolete -> Acetyl-CoA + CO2 + Flavodoxin (reduced) - obsolete | cytosol | 1.2.7.-, 1.2.7.1 | AC5LWX_RS07010 and WP_060922398.1 | -

Genes: WP_060922560.1, WP_060923290.1, WP_060921872.1, WP_060921405.1, WP_025103665.1, AC5LWX_RS13230, AC5LWX_RS07010, WP_060922398.1, WP_060923289.1

Subsystem: Pyruvate metabolism